Cardiolipin Biosynthesis CL(12:0(3-OH)/10:0/12:0(3-OH)/10:0) (SMP0673022)

Organism: Escherichia coli O157:H7
Category: Metabolite Pathway / Metabolic
Propagated by homology from SMP0641367

Description
Phospholipids are membrane components in E. coli. The major phospholipids of E. coli are phosphatidylethanolamine, phosphatidylglycerol, and cardiolipin. All phospholipids contain sn-glycerol-3-phosphate esterified with fatty acids at the sn-1 and sn-2 positions. The reaction starts from a glycerone phosphate (dihydroxyacetone phosphate) produced in glycolysis. The glycerone phosphate is transformed into an sn-glycerol 3-phosphate (glycerol 3 phosphate) by NADPH-driven glycerol-3-phosphate dehydrogenase. sn-Glycerol 3-phosphate is transformed to a 1-acyl-sn-glycerol 3-phosphate (lysophosphatidic acid). This can be achieved by an sn-glycerol-3-phosphate acyltransferase that interacts either with a long-chain acyl-CoA or with an acyl-[acp]. The 1-acyl-sn-glycerol 3-phosphate is transformed into a 1,2-diacyl-sn-glycerol 3-phosphate (phosphatidic acid) through a 1-acylglycerol-3-phosphate O-acyltransferase. This compound is then converted into a CPD-diacylglycerol through a CTP phosphatidate cytididyltransferase. CPD-diacylglycerol can be transformed either into an L-1-phosphatidylserine or an L-1-phosphatidylglycerol-phosphate through a phosphatidylserine synthase or a phosphatidylglycerophosphate synthase, respectively. The L-1-phosphatidylserine transforms into L-1-phosphatidylethanolamine through a phosphatidylserine decarboxylase. On the other hand, L-1-phosphatidylglycerol-phosphate gets transformed into an L-1-phosphatidyl-glycerol through a phosphatidylglycerophosphatase. These 2 products combine to produce a cardiolipin and an ethanolamine. The L-1 phosphatidyl-glycerol can also interact with cardiolipin synthase resulting in a glycerol and a cardiolipin.

References
PMID 8041620, PMID 9278503, PMID 16738553, PMID 10074094, PMID 6251087, PMID 6997313, PMID 1557036, PMID 2995358, PMID 2002065, PMID 9205837, PMID 3042771, PMID 7610040, PMID 2846511, PMID 8940025, PMID 9097039, PMID 2846510, PMID 8905232